A KEGG organism pathway
Organism: Lacrimispora xylanolytica (Prokaryotes > Bacteria > Clostridia > Lacrimispora)
Genes are placed on KEGG's reference pathway by orthology. The organism may not use every step.

Reaction sequence 1
1) Pyruvate => (S)-2-Acetolactate. (S)-2-Acetolactate + CO2 <=> 2 Pyruvate (R00226, EC 2.2.1.6). Catalysed by acetolactate synthase I/II/III large subunit: OW255_03280, ilvB (OW255_17775); acetolactate synthase I/III small subunit: ilvN (OW255_09895).
2) (S)-2-Acetolactate <=> 3-Hydroxy-3-methyl-2-oxobutanoic acid (R05071, EC 1.1.1.86). Catalysed by ketol-acid reductoisomerase: ilvC (OW255_09900).
3) 3-Hydroxy-3-methyl-2-oxobutanoic acid => (R)-2,3-Dihydroxy-3-methylbutanoate. (R)-2,3-Dihydroxy-3-methylbutanoate + NADP+ <=> 3-Hydroxy-3-methyl-2-oxobutanoic acid + NADPH + H+ (R04440, EC 1.1.1.86). Catalysed by ketol-acid reductoisomerase: ilvC.
Alternative to steps 2-3: (S)-2-Acetolactate => (R)-2,3-Dihydroxy-3-methylbutanoate. (R)-2,3-Dihydroxy-3-methylbutanoate + NADP+ <=> (S)-2-Acetolactate + NADPH + H+ (R04439, EC 1.1.1.86). Catalysed by ketol-acid reductoisomerase: ilvC.
4) (R)-2,3-Dihydroxy-3-methylbutanoate => 3-Methyl-2-oxobutanoic acid. (R)-2,3-Dihydroxy-3-methylbutanoate <=> 3-Methyl-2-oxobutanoic acid + H2O (R04441, EC 4.2.1.9). Catalysed by dihydroxy-acid dehydratase: ilvD (OW255_17780).
5) 3-Methyl-2-oxobutanoic acid <=> L-Valine. L-Valine + 2-Oxoglutarate <=> 3-Methyl-2-oxobutanoic acid + L-Glutamate (R01214, EC 2.6.1.42). Catalysed by branched-chain amino acid aminotransferase: OW255_09295.
6) New starting compound: 2-Oxobutanoate => (S)-2-Aceto-2-hydroxybutanoate. Pyruvate + 2-Oxobutanoate <=> (S)-2-Aceto-2-hydroxybutanoate + CO2 (R08648, EC 2.2.1.6). Catalysed by acetolactate synthase I/II/III large subunit: OW255_03280, ilvB; acetolactate synthase I/III small subunit: ilvN.
7) (S)-2-Aceto-2-hydroxybutanoate <=> (R)-3-Hydroxy-3-methyl-2-oxopentanoate (R05069, EC 1.1.1.86). Catalysed by ketol-acid reductoisomerase: ilvC.
8) (R)-3-Hydroxy-3-methyl-2-oxopentanoate => (R)-2,3-Dihydroxy-3-methylpentanoate. (R)-2,3-Dihydroxy-3-methylpentanoate + NADP+ <=> (R)-3-Hydroxy-3-methyl-2-oxopentanoate + NADPH + H+ (R05068, EC 1.1.1.86). Catalysed by ketol-acid reductoisomerase: ilvC.
9) (R)-2,3-Dihydroxy-3-methylpentanoate => (S)-3-Methyl-2-oxopentanoic acid. (R)-2,3-Dihydroxy-3-methylpentanoate <=> (S)-3-Methyl-2-oxopentanoic acid + H2O (R05070, EC 4.2.1.9). Catalysed by dihydroxy-acid dehydratase: ilvD.
10) (S)-3-Methyl-2-oxopentanoic acid <=> L-Isoleucine. L-Isoleucine + 2-Oxoglutarate <=> (S)-3-Methyl-2-oxopentanoic acid + L-Glutamate (R02199, EC 2.6.1.42). Catalysed by branched-chain amino acid aminotransferase: OW255_09295.

Reaction sequence 2
1) L-Aspartate => 4-Phospho-L-aspartate. ATP + L-Aspartate <=> ADP + 4-Phospho-L-aspartate (R00480, EC 2.7.2.4). Catalysed by aspartate kinase: OW255_03405, OW255_05470.
2) 4-Phospho-L-aspartate => L-Aspartate 4-semialdehyde. L-Aspartate 4-semialdehyde + Orthophosphate + NADP+ <=> 4-Phospho-L-aspartate + NADPH + H+ (R02291, EC 1.2.1.11). Catalysed by aspartate-semialdehyde dehydrogenase: asd (OW255_11710).
3) L-Aspartate 4-semialdehyde => (2S,4S)-4-Hydroxy-2,3,4,5-tetrahydrodipicolinate. L-Aspartate 4-semialdehyde + Pyruvate <=> (2S,4S)-4-Hydroxy-2,3,4,5-tetrahydrodipicolinate + H2O (R10147, EC 4.3.3.7). Catalysed by 4-hydroxy-tetrahydrodipicolinate synthase: dapA (OW255_05695), dapA (OW255_12965), dapA (OW255_19855).
4) (2S,4S)-4-Hydroxy-2,3,4,5-tetrahydrodipicolinate => 2,3,4,5-Tetrahydrodipicolinate. 2,3,4,5-Tetrahydrodipicolinate + NAD+ + H2O <=> (2S,4S)-4-Hydroxy-2,3,4,5-tetrahydrodipicolinate + NADH + H+ (R04198, EC 1.17.1.8). Catalysed by 4-hydroxy-tetrahydrodipicolinate reductase: dapB (OW255_12960). Alternatively: 2,3,4,5-Tetrahydrodipicolinate + NADP+ + H2O <=> (2S,4S)-4-Hydroxy-2,3,4,5-tetrahydrodipicolinate + NADPH + H+ (R04199, EC 1.17.1.8). Catalysed by 4-hydroxy-tetrahydrodipicolinate reductase: dapB.
5) 2,3,4,5-Tetrahydrodipicolinate => LL-2,6-Diaminoheptanedioate. LL-2,6-Diaminoheptanedioate + 2-Oxoglutarate <=> 2,3,4,5-Tetrahydrodipicolinate + L-Glutamate + H2O (R07613, EC 2.6.1.83). Catalysed by LL-diaminopimelate aminotransferase: OW255_04435, OW255_14410.
6) LL-2,6-Diaminoheptanedioate <=> meso-2,6-Diaminoheptanedioate (R02735, EC 5.1.1.7). Catalysed by diaminopimelate epimerase: dapF (OW255_14415), dapF (OW255_14490).
7) meso-2,6-Diaminoheptanedioate => L-Lysine. meso-2,6-Diaminoheptanedioate <=> L-Lysine + CO2 (R00451, EC 4.1.1.20). Catalysed by diaminopimelate decarboxylase: OW255_03675.

Reaction sequence 3 (genes listed for only part of it)
1) L-Aspartate => 4-Phospho-L-aspartate. Reaction R00480 (OW255_03405, OW255_05470), as in step 1 of reaction sequence 2.
2) 4-Phospho-L-aspartate => L-Aspartate 4-semialdehyde. Reaction R02291 (asd), as in step 2 of reaction sequence 2.
3) L-Aspartate 4-semialdehyde => L-Homoserine. L-Homoserine + NAD+ <=> L-Aspartate 4-semialdehyde + NADH + H+ (R01773, EC 1.1.1.3). Catalysed by homoserine dehydrogenase: OW255_03400. Alternatively: L-Homoserine + NADP+ <=> L-Aspartate 4-semialdehyde + NADPH + H+ (R01775, EC 1.1.1.3). Catalysed by homoserine dehydrogenase: OW255_03400.
4) L-Homoserine => O-Succinyl-L-homoserine. Succinyl-CoA + L-Homoserine <=> CoA + O-Succinyl-L-homoserine (R01777, EC 2.3.1.46). Catalysed by homoserine O-succinyltransferase/O-acetyltransferase: metA (OW255_16895).
5) O-Succinyl-L-homoserine => L-Cystathionine. O-Succinyl-L-homoserine + L-Cysteine <=> L-Cystathionine + Succinate (R03260, EC 2.5.1.48). Catalysed by cystathionine gamma-synthase: OW255_06150.
6) From the product of step 3: L-Homoserine => O-Phospho-L-homoserine. Reaction R01771. No gene is listed for this step.
7) O-Phospho-L-homoserine => L-Cystathionine. Reaction R13363. No gene is listed for this step.
8) L-Cystathionine => L-Homocysteine. L-Cystathionine + H2O <=> L-Homocysteine + Ammonia + Pyruvate (R01286, EC 4.4.1.13). Catalysed by cysteine-S-conjugate beta-lyase: OW255_09870; cysteine-S-conjugate beta-lyase: OW255_06155.
9) L-Homocysteine => L-Methionine. 5-Methyltetrahydrofolate + L-Homocysteine <=> Tetrahydrofolate + L-Methionine (R00946, EC 2.1.1.13). Catalysed by 5-methyltetrahydrofolate--homocysteine methyltransferase: OW255_08720.

Reaction sequence 4
1) Chorismate => Anthranilate. Chorismate + Ammonia <=> Anthranilate + Pyruvate + H2O (R00985, EC 4.1.3.27). Catalysed by anthranilate synthase component I: OW255_03920; anthranilate synthase component II: OW255_03915. Alternatively: Chorismate + L-Glutamine <=> Anthranilate + Pyruvate + L-Glutamate (R00986, EC 4.1.3.27). Catalysed by anthranilate synthase component I: OW255_03920; anthranilate synthase component II: OW255_03915.
2) Anthranilate => N-(5-Phospho-D-ribosyl)anthranilate. N-(5-Phospho-D-ribosyl)anthranilate + Diphosphate <=> Anthranilate + 5-Phospho-alpha-D-ribose 1-diphosphate (R01073, EC 2.4.2.18). Catalysed by anthranilate phosphoribosyltransferase: trpD (OW255_03910).
3) N-(5-Phospho-D-ribosyl)anthranilate <=> 1-(2-Carboxyphenylamino)-1-deoxy-D-ribulose 5-phosphate (R03509, EC 5.3.1.24). Catalysed by phosphoribosylanthranilate isomerase: OW255_03900.
4) 1-(2-Carboxyphenylamino)-1-deoxy-D-ribulose 5-phosphate => Indoleglycerol phosphate. 1-(2-Carboxyphenylamino)-1-deoxy-D-ribulose 5-phosphate <=> Indoleglycerol phosphate + CO2 + H2O (R03508, EC 4.1.1.48). Catalysed by indole-3-glycerol phosphate synthase: trpC (OW255_03905).
5) Indoleglycerol phosphate => L-Tryptophan. L-Serine + Indoleglycerol phosphate <=> L-Tryptophan + D-Glyceraldehyde 3-phosphate + H2O (R02722, EC 4.2.1.20). Catalysed by tryptophan synthase alpha chain: trpA (OW255_03890); tryptophan synthase beta chain: trpB (OW255_03895).

Reaction sequence 5
1) Glycerone phosphate <=> D-Glyceraldehyde 3-phosphate. D-Glyceraldehyde 3-phosphate <=> Glycerone phosphate (R01015, EC 5.3.1.1). Catalysed by triosephosphate isomerase (TIM): tpiA (OW255_04730).
2) D-Glyceraldehyde 3-phosphate <=> 3-Phospho-D-glyceroyl phosphate. D-Glyceraldehyde 3-phosphate + Orthophosphate + NAD+ <=> 3-Phospho-D-glyceroyl phosphate + NADH + H+ (R01061, EC 1.2.1.12). Catalysed by glyceraldehyde 3-phosphate dehydrogenase (phosphorylating): gap (OW255_04720).
3) 3-Phospho-D-glyceroyl phosphate <=> 3-Phospho-D-glycerate. ATP + 3-Phospho-D-glycerate <=> ADP + 3-Phospho-D-glyceroyl phosphate (R01512, EC 2.7.2.3). Catalysed by phosphoglycerate kinase: OW255_04725.
4) 3-Phospho-D-glycerate <=> 2-Phospho-D-glycerate. 2-Phospho-D-glycerate <=> 3-Phospho-D-glycerate (R01518, EC 5.4.2.12). Catalysed by 2,3-bisphosphoglycerate-independent phosphoglycerate mutase: gpmI (OW255_04735).
5) 2-Phospho-D-glycerate <=> Phosphoenolpyruvate. 2-Phospho-D-glycerate <=> Phosphoenolpyruvate + H2O (R00658, EC 4.2.1.11). Catalysed by enolase 1/2/3: eno (OW255_08740), eno (OW255_09800).
6) Phosphoenolpyruvate => Pyruvate. ATP + Pyruvate <=> ADP + Phosphoenolpyruvate (R00200, EC 2.7.1.40). Catalysed by pyruvate kinase: pyk (OW255_03670).

Reaction sequence 6
1) L-Glutamate => N-Acetyl-L-glutamate. Acetyl-CoA + L-Glutamate <=> CoA + N-Acetyl-L-glutamate (R00259, EC 2.3.1.1). Catalysed by glutamate N-acetyltransferase / amino-acid N-acetyltransferase: argJ (OW255_16470); N-acetylglutamate synthase: OW255_16480.
2) N-Acetyl-L-glutamate => N-Acetyl-L-glutamate 5-phosphate. ATP + N-Acetyl-L-glutamate <=> ADP + N-Acetyl-L-glutamate 5-phosphate (R02649, EC 2.7.2.8). Catalysed by acetylglutamate kinase: argB (OW255_16465).
3) N-Acetyl-L-glutamate 5-phosphate => N-Acetyl-L-glutamate 5-semialdehyde. N-Acetyl-L-glutamate 5-semialdehyde + Orthophosphate + NADP+ <=> N-Acetyl-L-glutamate 5-phosphate + NADPH + H+ (R03443, EC 1.2.1.38). Catalysed by N-acetyl-gamma-glutamyl-phosphate reductase: argC (OW255_16485).
4) N-Acetyl-L-glutamate 5-semialdehyde => N-Acetylornithine. N-Acetylornithine + 2-Oxoglutarate <=> N-Acetyl-L-glutamate 5-semialdehyde + L-Glutamate (R02283, EC 2.6.1.11). Catalysed by acetylornithine/N-succinyldiaminopimelate aminotransferase: OW255_16460.
5) N-Acetylornithine => L-Ornithine. N-Acetylornithine + L-Glutamate <=> L-Ornithine + N-Acetyl-L-glutamate (R02282, EC 2.3.1.35). Catalysed by glutamate N-acetyltransferase / amino-acid N-acetyltransferase: argJ.

Reaction sequence 7
1) D-Fructose 6-phosphate + D-Glyceraldehyde 3-phosphate <=> D-Erythrose 4-phosphate + D-Xylulose 5-phosphate (R01067, EC 2.2.1.1). Catalysed by transketolase: OW255_05090, OW255_05095, OW255_19235, OW255_19240, tkt (OW255_20465).
2) D-Erythrose 4-phosphate + D-Fructose 6-phosphate <=> Sedoheptulose 7-phosphate + D-Glyceraldehyde 3-phosphate. Sedoheptulose 7-phosphate + D-Glyceraldehyde 3-phosphate <=> D-Erythrose 4-phosphate + D-Fructose 6-phosphate (R08575, EC 2.2.1.2). Catalysed by transaldolase: fsa (OW255_03705), fsa (OW255_05110), fsa (OW255_13975).
3) Sedoheptulose 7-phosphate + D-Glyceraldehyde 3-phosphate <=> D-Ribose 5-phosphate + D-Xylulose 5-phosphate (R01641, EC 2.2.1.1). Catalysed by transketolase: OW255_05090, OW255_05095, OW255_19235, OW255_19240, tkt.
4) D-Xylulose 5-phosphate <=> D-Ribulose 5-phosphate. D-Ribulose 5-phosphate <=> D-Xylulose 5-phosphate (R01529, EC 5.1.3.1). Catalysed by ribulose-phosphate 3-epimerase: rpe (OW255_10375).
5) D-Ribulose 5-phosphate <=> D-Ribose 5-phosphate. D-Ribose 5-phosphate <=> D-Ribulose 5-phosphate (R01056, EC 5.3.1.6). Catalysed by ribose 5-phosphate isomerase B: rpiB (OW255_02880).

Reaction sequence 8
1) Oxaloacetate + Acetyl-CoA => Citrate. Citrate + CoA <=> Acetyl-CoA + H2O + Oxaloacetate (R00351, EC 2.3.3.1). Catalysed by citrate synthase: OW255_10300.
2) Citrate => Isocitrate. Citrate <=> cis-Aconitate + H2O (R01325, EC 4.2.1.3). Catalysed by aconitate hydratase: OW255_05640, OW255_10295, OW255_15405, OW255_17800. Then: Isocitrate <=> cis-Aconitate + H2O (R01900, EC 4.2.1.3). Catalysed by aconitate hydratase: OW255_05640, OW255_10295, OW255_15405, OW255_17800. Alternatively: Citrate <=> Isocitrate (R01324, EC 4.2.1.3). Catalysed by aconitate hydratase: OW255_05640, OW255_10295, OW255_15405, OW255_17800.
3) Isocitrate => 2-Oxoglutarate. Isocitrate + NADP+ <=> Oxalosuccinate + NADPH + H+ (R01899, EC 1.1.1.42). Catalysed by isocitrate dehydrogenase: OW255_17050. Then: Oxalosuccinate <=> 2-Oxoglutarate + CO2 (R00268, EC 1.1.1.42). Catalysed by isocitrate dehydrogenase: OW255_17050. Alternatively: Isocitrate + NADP+ <=> 2-Oxoglutarate + CO2 + NADPH + H+ (R00267, EC 1.1.1.42). Catalysed by isocitrate dehydrogenase: OW255_17050.

Reaction sequence 9
1) L-Glutamate => L-Glutamyl 5-phosphate. ATP + L-Glutamate <=> ADP + L-Glutamyl 5-phosphate (R00239, EC 2.7.2.11). Catalysed by glutamate 5-kinase: proB (OW255_10615).
2) L-Glutamyl 5-phosphate => L-Glutamate 5-semialdehyde. L-Glutamate 5-semialdehyde + Orthophosphate + NADP+ <=> L-Glutamyl 5-phosphate + NADPH + H+ (R03313, EC 1.2.1.41). Catalysed by glutamate-5-semialdehyde dehydrogenase: OW255_10630.
3) L-Glutamate 5-semialdehyde => (S)-1-Pyrroline-5-carboxylate. L-Glutamate 5-semialdehyde <=> (S)-1-Pyrroline-5-carboxylate + H2O (R03314). Non-enzymatic.
4) (S)-1-Pyrroline-5-carboxylate => L-Proline. L-Proline + NADP+ <=> (S)-1-Pyrroline-5-carboxylate + NADPH + H+ (R01251, EC 1.5.1.2). Catalysed by pyrroline-5-carboxylate reductase: proC (OW255_03925).

Reaction sequence 10
1) Carbamoyl phosphate + L-Ornithine => L-Citrulline. Carbamoyl phosphate + L-Ornithine <=> Orthophosphate + L-Citrulline (R01398, EC 2.1.3.3). Catalysed by ornithine carbamoyltransferase: argF (OW255_08560).
2) L-Citrulline + L-Aspartate => N-(L-Arginino)succinate. ATP + L-Citrulline + L-Aspartate <=> AMP + Diphosphate + N-(L-Arginino)succinate (R01954, EC 6.3.4.5). Catalysed by argininosuccinate synthase: OW255_16490.
3) N-(L-Arginino)succinate => L-Arginine + Fumarate. N-(L-Arginino)succinate <=> Fumarate + L-Arginine (R01086, EC 4.3.2.1). Catalysed by argininosuccinate lyase: argH (OW255_04700).

Reaction sequence 11
1) L-Serine => O-Acetyl-L-serine. L-Serine + Acetyl-CoA <=> O-Acetyl-L-serine + CoA (R00586, EC 2.3.1.30). Catalysed by serine O-acetyltransferase: cysE (OW255_18870).
2) O-Acetyl-L-serine + Hydrogen sulfide => L-Cysteine. O-Acetyl-L-serine + Hydrogen sulfide <=> L-Cysteine + Acetate (R00897, EC 2.5.1.47). Catalysed by cysteine synthase: cysK (OW255_06160), cysK (OW255_08295), cysK (OW255_09715), OW255_09875.

Reaction sequence 12 (genes listed for only part of it)
1) Phosphoenolpyruvate + D-Erythrose 4-phosphate => 2-Dehydro-3-deoxy-D-arabino-heptonate 7-phosphate. Phosphoenolpyruvate + D-Erythrose 4-phosphate + H2O <=> 2-Dehydro-3-deoxy-D-arabino-heptonate 7-phosphate + Orthophosphate (R01826, EC 2.5.1.54). Catalysed by 3-deoxy-7-phosphoheptulonate synthase: OW255_17290; 3-deoxy-7-phosphoheptulonate synthase: aroF (OW255_12475).
2) 2-Dehydro-3-deoxy-D-arabino-heptonate 7-phosphate => 3-Dehydroquinate. 2-Dehydro-3-deoxy-D-arabino-heptonate 7-phosphate <=> 3-Dehydroquinate + Orthophosphate (R03083, EC 4.2.3.4). Catalysed by 3-dehydroquinate synthase: aroB (OW255_10750).
3) 3-Dehydroquinate => 3-Dehydroshikimate. 3-Dehydroquinate <=> 3-Dehydroshikimate + H2O (R03084, EC 4.2.1.10). Catalysed by 3-dehydroquinate dehydratase II: aroQ (OW255_09235).
4) 3-Dehydroshikimate => Shikimate. Reaction R02413. No gene is listed for this step.
5) Shikimate => Shikimate 3-phosphate. ATP + Shikimate <=> ADP + Shikimate 3-phosphate (R02412, EC 2.7.1.71). Catalysed by shikimate kinase: OW255_20445.
6) Shikimate 3-phosphate => 5-O-(1-Carboxyvinyl)-3-phosphoshikimate. Phosphoenolpyruvate + Shikimate 3-phosphate <=> Orthophosphate + 5-O-(1-Carboxyvinyl)-3-phosphoshikimate (R03460, EC 2.5.1.19). Catalysed by 3-phosphoshikimate 1-carboxyvinyltransferase: aroA (OW255_12485).
7) 5-O-(1-Carboxyvinyl)-3-phosphoshikimate => Chorismate. 5-O-(1-Carboxyvinyl)-3-phosphoshikimate <=> Chorismate + Orthophosphate (R01714, EC 4.2.3.5). Catalysed by chorismate synthase: aroC (OW255_02875).

Reaction sequence 13 (genes listed for only part of it)
1) 5-Phospho-alpha-D-ribose 1-diphosphate => 1-(5-Phospho-D-ribosyl)-ATP. 1-(5-Phospho-D-ribosyl)-ATP + Diphosphate <=> ATP + 5-Phospho-alpha-D-ribose 1-diphosphate (R01071, EC 2.4.2.17). Catalysed by ATP phosphoribosyltransferase: hisG (OW255_11195); ATP phosphoribosyltransferase regulatory subunit: hisZ (OW255_11200).
2) 1-(5-Phospho-D-ribosyl)-ATP => Phosphoribosyl-AMP. Reaction R04035. No gene is listed for this step.
3) Phosphoribosyl-AMP => 5-(5-Phospho-D-ribosylaminoformimino)-1-(5-phosphoribosyl)-imidazole-4-carboxamide. Reaction R04037. No gene is listed for this step.
4) 5-(5-Phospho-D-ribosylaminoformimino)-1-(5-phosphoribosyl)-imidazole-4-carboxamide <=> N-(5'-Phospho-D-1'-ribulosylformimino)-5-amino-1-(5''-phospho-D-ribosyl)-4-imidazolecarboxamide (R04640, EC 5.3.1.16). Catalysed by phosphoribosylformimino-5-aminoimidazole carboxamide ribotide isomerase: hisA (OW255_11180).
5) N-(5'-Phospho-D-1'-ribulosylformimino)-5-amino-1-(5''-phospho-D-ribosyl)-4-imidazolecarboxamide => D-erythro-1-(Imidazol-4-yl)glycerol 3-phosphate. N-(5'-Phospho-D-1'-ribulosylformimino)-5-amino-1-(5''-phospho-D-ribosyl)-4-imidazolecarboxamide + L-Glutamine <=> D-erythro-1-(Imidazol-4-yl)glycerol 3-phosphate + 1-(5'-Phosphoribosyl)-5-amino-4-imidazolecarboxamide + L-Glutamate (R04558, EC 4.3.2.10). Catalysed by imidazole glycerol-phosphate synthase subunit HisF: hisF (OW255_17305); imidazole glycerol-phosphate synthase subunit HisH: hisH (OW255_17310).
6) D-erythro-1-(Imidazol-4-yl)glycerol 3-phosphate => 3-(Imidazol-4-yl)-2-oxopropyl phosphate. D-erythro-1-(Imidazol-4-yl)glycerol 3-phosphate <=> 3-(Imidazol-4-yl)-2-oxopropyl phosphate + H2O (R03457, EC 4.2.1.19). Catalysed by imidazoleglycerol-phosphate dehydratase: hisB (OW255_11185).
7) 3-(Imidazol-4-yl)-2-oxopropyl phosphate => L-Histidinol phosphate. L-Histidinol phosphate + 2-Oxoglutarate <=> 3-(Imidazol-4-yl)-2-oxopropyl phosphate + L-Glutamate (R03243, EC 2.6.1.9). Catalysed by histidinol-phosphate aminotransferase: hisC (OW255_14475).
8) L-Histidinol phosphate => L-Histidinol. L-Histidinol phosphate + H2O <=> L-Histidinol + Orthophosphate (R03013, EC 3.1.3.15). Catalysed by histidinol-phosphatase (PHP family): OW255_16570.
9) L-Histidinol => L-Histidinal. L-Histidinol + NAD+ <=> L-Histidinal + NADH + H+ (R03012, EC 1.1.1.23). Catalysed by histidinol dehydrogenase: hisD (OW255_11190).
10) L-Histidinal => L-Histidine. L-Histidinal + H2O + NAD+ <=> L-Histidine + NADH + H+ (R01163, EC 1.1.1.23). Catalysed by histidinol dehydrogenase: hisD.

Reaction sequence 14 (genes listed for only part of it)
1) Pyruvate => (R)-2-Methylmalate. Reaction R07399. No gene is listed for this step.
2) (R)-2-Methylmalate => 2-Methylmaleate. (R)-2-Methylmalate <=> 2-Methylmaleate + H2O (R03896, EC 4.2.1.35). Catalysed by 3-isopropylmalate/(R)-2-methylmalate dehydratase large subunit: leuC (OW255_09910); 3-isopropylmalate/(R)-2-methylmalate dehydratase small subunit: leuD (OW255_09915).
3) 2-Methylmaleate => D-erythro-3-Methylmalate. 2-Methylmaleate + H2O <=> D-erythro-3-Methylmalate (R03898, EC 4.2.1.35). Catalysed by 3-isopropylmalate/(R)-2-methylmalate dehydratase large subunit: leuC; 3-isopropylmalate/(R)-2-methylmalate dehydratase small subunit: leuD.
4) D-erythro-3-Methylmalate => 2-Oxobutanoate. 2-Oxobutanoate + CO2 + NADH + H+ <=> D-erythro-3-Methylmalate + NAD+ (R00994, EC 1.1.1.85). Catalysed by 3-isopropylmalate dehydrogenase: leuB (OW255_17785).

Reaction sequence 15 (genes listed for only part of it)
1) L-Methionine => S-Adenosyl-L-methionine. Orthophosphate + Diphosphate + S-Adenosyl-L-methionine <=> ATP + L-Methionine + H2O (R00177, EC 2.5.1.6). Catalysed by S-adenosylmethionine synthetase: metK (OW255_01215), metK (OW255_01860).
2) S-Adenosyl-L-methionine => S-Adenosyl-L-homocysteine. Reaction R10404. No gene is listed for this step.
3) S-Adenosyl-L-homocysteine => S-Ribosyl-L-homocysteine. S-Adenosyl-L-homocysteine + H2O <=> S-Ribosyl-L-homocysteine + Adenine (R00194, EC 3.2.2.9). Catalysed by adenosylhomocysteine nucleosidase: OW255_20510.
4) S-Ribosyl-L-homocysteine => L-Homocysteine. S-Ribosyl-L-homocysteine <=> (S)-4,5-Dihydroxypentane-2,3-dione + L-Homocysteine (R01291, EC 4.4.1.21). Catalysed by S-ribosylhomocysteine lyase: OW255_01090.
5) L-Homocysteine => L-Cystathionine. Reaction R10305. No gene is listed for this step.
6) L-Cystathionine => L-Cysteine. Reaction R01001. No gene is listed for this step.

Reaction sequence 16 (genes listed for only part of it)
1) 3-Phospho-D-glycerate <=> 3-Phosphonooxypyruvate. 3-Phospho-D-glycerate + NAD+ <=> 3-Phosphonooxypyruvate + NADH + H+ (R01513, EC 1.1.1.95). Catalysed by D-3-phosphoglycerate dehydrogenase / 2-oxoglutarate reductase: OW255_17765.
2) 3-Phosphonooxypyruvate <=> O-Phospho-L-serine. O-Phospho-L-serine + 2-Oxoglutarate <=> 3-Phosphonooxypyruvate + L-Glutamate (R04173, EC 2.6.1.52). Catalysed by phosphoserine aminotransferase: serC (OW255_17770).
3) O-Phospho-L-serine => L-Serine. Reaction R00582. No gene is listed for this step.

Reaction sequence 17 (genes listed for only part of it)
1) D-Ribulose 5-phosphate + Formaldehyde <=> D-arabino-Hex-3-ulose 6-phosphate. Reaction R05338. No gene is listed for this step.
2) D-arabino-Hex-3-ulose 6-phosphate <=> D-Fructose 6-phosphate. Reaction R05339. No gene is listed for this step.
3) D-Fructose 6-phosphate <=> D-Fructose 1,6-bisphosphate. ATP + D-Fructose 6-phosphate <=> ADP + D-Fructose 1,6-bisphosphate (R00756, EC 2.7.1.11). Catalysed by 6-phosphofructokinase 1: pfkA (OW255_14800); ATP-dependent phosphofructokinase / diphosphate-dependent phosphofructokinase: OW255_09390, OW255_20050.
4) D-Fructose 1,6-bisphosphate <=> D-Glyceraldehyde 3-phosphate. D-Fructose 1,6-bisphosphate <=> Glycerone phosphate + D-Glyceraldehyde 3-phosphate (R01068, EC 4.1.2.13). Catalysed by fructose-bisphosphate aldolase, class II: OW255_01940, OW255_11470, fba (OW255_18470).

Further reactions
N-Succinyl-2-L-amino-6-oxoheptanedioate => N-Succinyl-LL-2,6-diaminoheptanedioate. N-Succinyl-LL-2,6-diaminoheptanedioate + 2-Oxoglutarate <=> N-Succinyl-2-L-amino-6-oxoheptanedioate + L-Glutamate (R04475, EC 2.6.1.17). Catalysed by acetylornithine/N-succinyldiaminopimelate aminotransferase: OW255_16460.
L-2-Amino-6-oxoheptanedioate => meso-2,6-Diaminoheptanedioate. meso-2,6-Diaminoheptanedioate + NADP+ + H2O <=> L-2-Amino-6-oxoheptanedioate + Ammonia + NADPH + H+ (R02755, EC 1.4.1.16). Catalysed by diaminopimelate dehydrogenase: OW255_20270.
L-Threonine => 2-Oxobutanoate. L-Threonine <=> 2-Oxobutanoate + Ammonia (R00996, EC 4.3.1.19). Catalysed by threonine dehydratase: ilvA (OW255_11390).
O-Phospho-L-homoserine => L-Threonine. O-Phospho-L-homoserine + H2O <=> L-Threonine + Orthophosphate (R01466, EC 4.2.3.1). Catalysed by threonine synthase: thrC (OW255_18480).
Chorismate <=> Prephenate (R01715, EC 5.4.99.5). Catalysed by chorismate mutase: OW255_03395.
Phenylpyruvate => L-Phenylalanine. L-Phenylalanine + 2-Oxoglutarate <=> Phenylpyruvate + L-Glutamate (R00694, EC 2.6.1.1, 2.6.1.9). Catalysed by histidinol-phosphate aminotransferase: hisC; aspartate aminotransferase: OW255_14480.
3-(4-Hydroxyphenyl)pyruvate => L-Tyrosine. L-Tyrosine + 2-Oxoglutarate <=> 3-(4-Hydroxyphenyl)pyruvate + L-Glutamate (R00734, EC 2.6.1.1, 2.6.1.9). Catalysed by histidinol-phosphate aminotransferase: hisC; aspartate aminotransferase: OW255_14480.
D-Ribose 5-phosphate => 5-Phospho-alpha-D-ribose 1-diphosphate. ATP + D-Ribose 5-phosphate <=> AMP + 5-Phospho-alpha-D-ribose 1-diphosphate (R01049, EC 2.7.6.1). Catalysed by ribose-phosphate pyrophosphokinase: OW255_10470, OW255_20310.
3-Methyl-2-oxobutanoic acid => alpha-Isopropylmalate. alpha-Isopropylmalate + CoA <=> Acetyl-CoA + 3-Methyl-2-oxobutanoic acid + H2O (R01213, EC 2.3.3.13). Catalysed by 2-isopropylmalate synthase: leuA (OW255_02970).
alpha-Isopropylmalate => (2R,3S)-3-Isopropylmalate. (2R,3S)-3-Isopropylmalate <=> alpha-Isopropylmalate (R10170, EC 4.2.1.33). Catalysed by 3-isopropylmalate/(R)-2-methylmalate dehydratase large subunit: leuC; 3-isopropylmalate/(R)-2-methylmalate dehydratase small subunit: leuD.
(2R,3S)-3-Isopropylmalate => 4-Methyl-2-oxopentanoate. (2R,3S)-3-Isopropylmalate + NAD+ <=> 4-Methyl-2-oxopentanoate + CO2 + NADH + H+ (R10052, EC 1.1.1.85). Catalysed by 3-isopropylmalate dehydrogenase: leuB.
L-Aspartate <=> Oxaloacetate. L-Aspartate + 2-Oxoglutarate <=> Oxaloacetate + L-Glutamate (R00355, EC 2.6.1.1). Catalysed by aspartate aminotransferase: OW255_14480.
L-Aspartate => L-Asparagine. ATP + L-Aspartate + Ammonia <=> AMP + Diphosphate + L-Asparagine (R00483, EC 6.3.1.1). Catalysed by aspartate--ammonia ligase: asnA (OW255_19145).
L-Aspartate => L-Asparagine. ATP + L-Aspartate + L-Glutamine + H2O <=> AMP + Diphosphate + L-Asparagine + L-Glutamate (R00578, EC 6.3.5.4). Catalysed by asparagine synthase (glutamine-hydrolysing): asnB (OW255_13990).
L-Glutamate => L-Glutamine. ATP + L-Glutamate + Ammonia <=> ADP + Orthophosphate + L-Glutamine (R00253, EC 6.3.1.2). Catalysed by glutamine synthetase: glnA (OW255_14425), OW255_18465.
L-Glutamine => L-Glutamate. 2 L-Glutamate + NADP+ <=> L-Glutamine + 2-Oxoglutarate + NADPH + H+ (R00114, EC 1.4.1.13). Catalysed by glutamate synthase (NADPH) large chain: gltB (OW255_08600); glutamate synthase (NADPH) small chain: OW255_03950, gltA (OW255_06090), OW255_08605.
L-Threonine <=> Glycine. L-Threonine <=> Glycine + Acetaldehyde (R00751, EC 4.1.2.48). Catalysed by threonine aldolase: OW255_04520.
Glycine <=> L-Serine. 5,10-Methylenetetrahydrofolate + Glycine + H2O <=> Tetrahydrofolate + L-Serine (R00945, EC 2.1.2.1). Catalysed by glycine hydroxymethyltransferase: OW255_03620.
L-Serine => Pyruvate. L-Serine <=> Pyruvate + Ammonia (R00220, EC 4.3.1.17, 4.3.1.19). Catalysed by L-serine dehydratase: sdaAA (OW255_04705), sdaAB (OW255_04710); threonine dehydratase: ilvA.
2-Oxoglutarate <=> L-Glutamate. L-Alanine + 2-Oxoglutarate <=> Pyruvate + L-Glutamate (R00258, EC 2.6.1.2). Catalysed by alanine-synthesizing transaminase: OW255_07855.
(S)-1-Pyrroline-5-carboxylate => L-Proline. L-Proline + NAD+ <=> (S)-1-Pyrroline-5-carboxylate + NADH + H+ (R01248, EC 1.5.1.2). Catalysed by pyrroline-5-carboxylate reductase: proC.
O-Phospho-L-serine => L-Cysteine. O-Phospho-L-serine + Hydrogen sulfide <=> L-Cysteine + Orthophosphate (R07274, EC 2.5.1.47). Catalysed by cysteine synthase: cysK, OW255_09875.
L-Histidinol => L-Histidine. L-Histidinol + 2 NAD+ + H2O <=> L-Histidine + 2 NADH + 2 H+ (R01158, EC 1.1.1.23). Catalysed by histidinol dehydrogenase: hisD.
L-Leucine <=> 4-Methyl-2-oxopentanoate. L-Leucine + 2-Oxoglutarate <=> 4-Methyl-2-oxopentanoate + L-Glutamate (R01090, EC 2.6.1.42). Catalysed by branched-chain amino acid aminotransferase: OW255_09295.

This pathway is Biosynthesis of amino acids - Lacrimispora xylanolytica.
KEGG pathway lxa01230
Class: Pathway map

This map presents a modular architecture of the biosynthesis pathways of twenty amino acids, which may be viewed as consisting of the core part and its extensions. The core part is the KEGG module for conversion of three-carbon compounds from glyceraldehyde-3P to pyruvate, together with the pathways around serine and glycine. This KEGG module is the most conserved one in the KEGG MODULE database and is found in almost all the completely sequenced genomes. The extensions are the pathways containing the reaction modules RM001, RM033, RM032, and RM002 for biosynthesis of branched-chain amino acids (left) and basic amino acids (bottom), and the pathways for biosynthesis of histidine and aromatic amino acids (top right). It is interesting to note that the so-called essential amino acids that cannot be synthesized in human and other organisms generally appear in these extensions. Furthermore, the bottom extension of basic amino acids appears to be most divergent containing multiple pathways for lysine biosynthesis and multiple gene sets for arginine biosynthesis.

Modules complete in this genome
Lysine biosynthesis, DAP dehydrogenase pathway, aspartate => lysine (M00526)
Lysine biosynthesis, DAP aminotransferase pathway, aspartate => lysine (M00527)
Valine/isoleucine biosynthesis, pyruvate => valine / 2-oxobutanoate => isoleucine (M00019)
Cysteine biosynthesis, serine => cysteine (M00021)
Tryptophan biosynthesis, chorismate => tryptophan (M00023)
Ornithine biosynthesis, glutamate => ornithine (M00028)
Citrate cycle, first carbon oxidation, oxaloacetate => 2-oxoglutarate (M00010)
Glycolysis, core module involving three-carbon compounds (M00002)
PRPP biosynthesis, ribose-5P => PRPP (M00005)
Pentose phosphate pathway, non-oxidative phase, fructose-6P => ribose-5P (M00007)
Proline biosynthesis, glutamate => proline (M00015)
Methionine biosynthesis, aspartate => homoserine => methionine (M00017)
Isoleucine biosynthesis, threonine => 2-oxobutanoate => isoleucine (M00570)
Leucine biosynthesis, 2-oxoisovalerate => 2-oxoisocaproate (M00432)
Arginine biosynthesis, ornithine => arginine (M00844)
